Alanine, aspartate and glutamate metabolism - Arsenophonus endosymbiont of Aleurodicus dispersus
KEGG pathway aen00250
Organism: Arsenophonus endosymbiont of Aleurodicus dispersus (Prokaryotes > Bacteria > Enterobacteria > Arsenophonus)
Projected from a reference pathway through KEGG orthologs, so not all of it need apply to this organism.
Only part of this genome's gene assignments is listed here.
Class: Metabolism > Amino acid metabolism

[Reactions]
* L-Aspartate => N6-(1,2-Dicarboxyethyl)-AMP. GTP + IMP + L-Aspartate <=> GDP + Orthophosphate + N6-(1,2-Dicarboxyethyl)-AMP (R01135, EC 6.3.4.4). Catalysed by adenylosuccinate synthase: purA (ARADI_0482).
